One subsystem of Methylobacillus flagellatus KT (ModelSEED/ProjectNotebooks), a genome-scale metabolic model of Methylobacillus flagellatus KT: 3 reactions and 4 genes.
The model file names no subsystems; reactions are grouped by the subsystem or pathway that their identifiers have in BiGG, VMH, KEGG or MetaCyc, so a group may be only a fragment of its pathway.

1. D-Fructose 6-phosphate:D-glyceraldehyde-3-phosphate glycolaldehyde, EC 2.2.1.1
   D-fructose-6-phosphate + Glyceraldehyde3-phosphate <=> D-Erythrose4-phosphate + D-Xylulose5-phosphate  (cytosol)
   Genes: peg_2265

2. D-Fructose-6-phosphate D-erythrose-4-phosphate-lyase, EC 4.1.2.22
   D-fructose-6-phosphate + Phosphate + H+ <=> D-Erythrose4-phosphate + Acetylphosphate + H2O  (cytosol)
   Genes: peg_907 or peg_1062

3. Sedoheptulose 1,7-bisphosphate D-glyceraldehyde-3-phosphate-lyase, EC 4.1.2.-, 4.1.2.13
   Sedoheptulose 1,7-bisphosphate <=> Glycerone-phosphate + D-Erythrose4-phosphate  (cytosol)
   Genes: peg_2261

Subsystem: Carbon fixation in photosynthetic organisms